Transport, mitochondrial membrane in Yarrowia lipolytica
Subsystem of Genome-scale model of Yarrowia lipolytica W29 (yhong075-sketch/iyali26_gem), a genome-scale metabolic model of Yarrowia lipolytica. It holds 9 reactions.

1. H2O transport, cytoplasm-mitochondrial membrane
   H2O [cytoplasm] <-> H2O [mitochondrial membrane]
   Rhea 29667, 29668; MetaNetX MNXR98641

2. carbon dioxide transport, cytoplasm-mitochondrial membrane
   CO2 [cytoplasm] <-> CO2 [mitochondrial membrane]
   Rhea 74891, 74892; MetaNetX MNXR96810

3. palmitoleoyl-CoA transport, cytoplasm-mitochondrial membrane
   palmitoleoyl-CoA [cytoplasm] <-> palmitoleoyl-CoA [mitochondrial membrane]

4. oleoyl-CoA transport, cytoplasm-mitochondrial membrane
   oleoyl-CoA [cytoplasm] <-> oleoyl-CoA [mitochondrial membrane]

5. palmitate transport, mitochondrial membrane-cytoplasm
   palmitate [mitochondrial membrane] <-> palmitate [cytoplasm]

6. stearate transport, mitochondrial membrane-cytoplasm
   stearate [mitochondrial membrane] <-> stearate [cytoplasm]

7. coenzyme A transport, mitochondrial membrane-cytoplasm
   CoA [mitochondrial membrane] <-> CoA [cytoplasm]
   MetaNetX MNXR96815

8. diglyceride transport, mitochondrial membrane-cytoplasm
   diglyceride [mitochondrial membrane] <-> diglyceride [cytoplasm]

9. linoleoyl-CoA transport, cytoplasm-mitochondrial membrane
   linoleoyl-CoA [cytoplasm] <-> linoleoyl-CoA [mitochondrial membrane]
   MetaNetX MNXR104598